Pentose phosphate pathway in Roseburia intestinalis
Subsystem of Roseburia_intestinalis (ChildrenGutMicrobialGEMs), a genome-scale metabolic model of Roseburia intestinalis. It holds 11 reactions.

- deoxyribose-1-phosphate <=> deoxyribose-5-phosphate in the cytosol. 2-Deoxy-D-ribose 1-phosphate 1,5-phosphomutase (EC 5.4.2.7), no gene assigned.
- ATP + 2-keto-3-deoxygluconate <=> ADP + 2-Keto-3-deoxy-6-phosphogluconate in the cytosol. ATP:2-dehydro-3-deoxy-D-gluconate 6-phosphotransferase (EC 2.7.1.45), no gene assigned.
- 2-Keto-3-deoxy-6-phosphogluconate <=> Glyceraldehyde3-phosphate + Pyruvate in the cytosol. 2-dehydro-3-deoxy-D-gluconate-6-phosphate (EC 4.1.2.-), no gene assigned.
- Glyceraldehyde3-phosphate + Sedoheptulose7-phosphate <=> D-Xylulose5-phosphate + ribose-5-phosphate in the cytosol. Sedoheptulose-7-phosphate:D-glyceraldehyde-3-phosphate (EC 2.2.1.1), no gene assigned.
- ATP + ribose-5-phosphate <=> AMP + PRPP in the cytosol. ATP:D-ribose-5-phosphate pyrophosphotransferase (EC 2.7.6.1), no gene assigned.
- ribose-5-phosphate <=> D-Ribulose5-phosphate in the cytosol. D-Ribose-5-phosphate ketol-isomerase (EC 5.3.1.6), no gene assigned.
- D-Ribulose5-phosphate <=> D-Xylulose5-phosphate in the cytosol. D-Ribulose-5-phosphate 3-epimerase (EC 5.1.3.1), no gene assigned.
- H+ + D-Xylulose5-phosphate + Phosphate => Acetylphosphate + H2O + Glyceraldehyde3-phosphate in the cytosol. D-Xylulose 5-phosphate D-glyceraldehyde-3-phosphate-lyase (EC 4.1.2.22), no gene assigned.
- Glyceraldehyde3-phosphate + Sedoheptulose7-phosphate <=> D-fructose-6-phosphate + D-Erythrose4-phosphate in the cytosol. Sedoheptulose-7-phosphate:D-glyceraldehyde-3-phosphate (EC 2.2.1.2), no gene assigned.
- Ribose 1-phosphate <=> ribose-5-phosphate in the cytosol. D-Ribose 1,5-phosphomutase (EC 5.4.2.2), no gene assigned.
- H2O + 6-phospho-D-glucono-1-5-lactone => H+ + 6-Phospho-D-gluconate in the cytosol. 6-Phospho-D-glucono-1,5-lactone lactonohydrolase (EC 3.1.1.31), no gene assigned.